One subsystem of NP_bin_63_pep (JianfengLiu1/Biohydrogen_GEMs_iMeta), a genome-scale metabolic model of an organism or community that the file does not name: 11 reactions and 9 genes.
The model file names no subsystems; reactions are grouped by the subsystem or pathway that their identifiers have in BiGG, VMH, KEGG or MetaCyc, so a group may be only a fragment of its pathway.

- L-Aspartate + CO2 + Ammonium <=> N-Carbamoyl-L-aspartate + H2O + 2 H+ in the cytosol. ASLP, no gene assigned.
- ATP + Alpha-D-Ribose 5-phosphate <=> AMP + H+ + 5-Phospho-alpha-D-ribose 1-diphosphate in the cytosol. Phosphoribosylpyrophosphate synthetase (EC 2.7.6.1), no gene assigned.
- ATP + 5-Phospho-alpha-D-ribose 1-diphosphate => Diphosphate + 1-(5-Phosphoribosyl)-ATP in the cytosol. ATP phosphoribosyltransferase (EC 2.4.2.17), encoded by NP_bin_63_GM000885.
- H2O + 1-(5-Phosphoribosyl)-ATP => H+ + Diphosphate + 1-(5-Phosphoribosyl)-AMP in the cytosol. Phosphoribosyl-ATP pyrophosphatase (EC 3.6.1.31), no gene assigned.
- H2O + 1-(5-Phosphoribosyl)-AMP => 1-(5-Phosphoribosyl)-5-[(5-phosphoribosylamino)methylideneamino]imidazole-4-carboxamide in the cytosol. Phosphoribosyl-AMP cyclohydrolase (EC 3.5.4.19), encoded by NP_bin_63_GM000842.
- 1-(5-Phosphoribosyl)-5-[(5-phosphoribosylamino)methylideneamino]imidazole-4-carboxamide <=> 5-[(5-phospho-1-deoxyribulos-1-ylamino)methylideneamino]-1-(5-phosphoribosyl)imidazole-4-carboxamide in the cytosol. 1-(5-phosphoribosyl)-5-[(5-phosphoribosylamino)methylideneamino)imidazole-4-carboxamide isomerase (EC 5.3.1.16), encoded by NP_bin_63_GM000323.
- L-Glutamine + 5-[(5-phospho-1-deoxyribulos-1-ylamino)methylideneamino]-1-(5-phosphoribosyl)imidazole-4-carboxamide => 5-Amino-1-(5-Phospho-D-ribosyl)imidazole-4-carboxamide + D-erythro-1-(Imidazol-4-yl)glycerol 3-phosphate + L-Glutamate + H+ in the cytosol. Imidazole-glycerol-3-phosphate synthase (EC 2.4.2.-, 4.1.3.-), encoded by NP_bin_63_GM000880 or (NP_bin_63_GM000880 and NP_bin_63_GM001292) or (NP_bin_63_GM001283 and NP_bin_63_GM001292).
- D-erythro-1-(Imidazol-4-yl)glycerol 3-phosphate => H2O + 3-(Imidazol-4-yl)-2-oxopropyl phosphate in the cytosol. Imidazoleglycerol-phosphate dehydratase (EC 4.2.1.19), encoded by NP_bin_63_GM000640.
- L-Glutamate + 3-(Imidazol-4-yl)-2-oxopropyl phosphate => 2-Oxoglutarate + L-Histidinol phosphate in the cytosol. Histidinol-phosphate transaminase (EC 2.6.1.9), encoded by NP_bin_63_GM001465.
- H2O + L-Histidinol phosphate => L-Histidinol + Phosphate in the cytosol. Histidinol-phosphatase (EC 3.1.3.15), encoded by NP_bin_63_GM000640.
- H2O + L-Histidinol + 2 NAD+ => 3 H+ + L-Histidine + 2 NADH in the cytosol. Histidinol dehydrogenase (EC 1.1.1.23), encoded by NP_bin_63_GM001494.

Subsystem: Histidine metabolism